Tyrosine metabolism in Chlamydophila psittaci (strain ATCC VR-125 / 6BC)
Subsystem of Path2Models BMID000000140742, a genome-scale metabolic model of Chlamydophila psittaci (strain ATCC VR-125 / 6BC). It holds 1 reaction.
The model assigns no subsystems; reactions are grouped by the KEGG pathway of their KEGG reaction, so a group may be only a fragment of its pathway. Arrows are two-way because the pipeline did not curate directions.

1. L-tyrosine:2-oxoglutarate aminotransferase, EC 2.6.1.1, 2.6.1.5, 2.6.1.57, 2.6.1.9
   2-oxoglutarate + L-tyrosine zwitterion ⇌ 3-(4-hydroxyphenyl)pyruvate + L-glutamate  (intracellular)